One subsystem of KBase model GCF_000012565.1, a genome-scale metabolic model of Ehrlichia canis str. Jake: 3 reactions.
The model file names no subsystems; reactions are grouped by the subsystem or pathway that their identifiers have in BiGG, VMH, KEGG or MetaCyc, so a group may be only a fragment of its pathway.

1. Acetyl-CoA:D-glucosamine-1-phosphate N-acetyltransferase, EC 2.3.1.157
   Acetyl-CoA + D-Glucosamine1-phosphate → CoA + H+ + N-Acetyl-D-glucosamine1-phosphate  (cytosol)
   KEGG R05332

2. Phosphoenolpyruvate:UDP-N-acetyl-D-glucosamine 1-carboxyvinyl-transferase, EC 2.5.1.7
   UDP-N-acetylglucosamine + Phosphoenolpyruvate → Phosphate + UDP-N-acetylglucosamine enolpyruvate  (cytosol)
   KEGG R00660

3. UDP-N-acetylmuramate:NADP+ oxidoreductase, EC 1.1.1.158, 1.3.1.98
   NADPH + H+ + UDP-N-acetylglucosamine enolpyruvate → NADP + UDP-MurNAc  (cytosol)
   KEGG R03192

Subsystem: Amino sugar and nucleotide sugar metabolism